Cardiolipin Biosynthesis CL(a-13:0/i-22:0/i-12:0/i-18:0) (SMP0048597, PW049504)

Organism: Homo sapiens
Category: Disease

Steps
1. NADH + Dihydroxyacetone phosphate + Hydrogen Ion => NAD + Glycerol 3-phosphate; catalysed by Glycerol-3-phosphate dehydrogenase [NAD(+)], cytoplasmic (GPD1)
2. Anteisotridecanoyl-CoA + Glycerol 3-phosphate => Coenzyme A + LPA(a-13:0/0:0); catalysed by Glycerol-3-phosphate acyltransferase 1, mitochondrial (GPAM)
3. LPA(a-13:0/0:0) + Isodocosanoyl-CoA => Coenzyme A + PA(a-13:0/i-22:0); catalysed by 1-acyl-sn-glycerol-3-phosphate acyltransferase epsilon (AGPAT5)
4. Cytidine triphosphate + PA(a-13:0/i-22:0) => CDP-DG(a-13:0/i-22:0) + Pyrophosphate; catalysed by Phosphatidate cytidylyltransferase 2 (CDS2); EC 2.7.7.41
5. CDP-DG(a-13:0/i-22:0) + Glycerol 3-phosphate => PGP(a-13:0/i-22:0) + Cytidine monophosphate; catalysed by CDP-diacylglycerol--glycerol-3-phosphate 3-phosphatidyltransferase, mitochondrial (PGS1); EC 2.7.8.5
6. PGP(a-13:0/i-22:0) + Water => PG(a-13:0/i-22:0) + Phosphate; catalysed by Phosphatidylglycerophosphatase and protein-tyrosine phosphatase 1 (PTPMT1)
7. CDP-DG(i-12:0/i-18:0) + PG(a-13:0/i-22:0) => Cytidine monophosphate + CL(a-13:0/i-22:0/i-12:0/i-18:0); catalysed by Cardiolipin synthase (CRLS1)

Linked pathways
Glycolysis via Dihydroxyacetone phosphate

Proteins
Phosphatidate cytidylyltransferase 2 (CDS2, O95674); Cardiolipin synthase (CRLS1, Q9UJA2); CDP-diacylglycerol--glycerol-3-phosphate 3-phosphatidyltransferase, mitochondrial (PGS1, Q32NB8); Glycerol-3-phosphate acyltransferase 1, mitochondrial (GPAM, Q9HCL2); Glycerol-3-phosphate dehydrogenase [NAD(+)], cytoplasmic (GPD1, P21695); Phosphatidylglycerophosphatase and protein-tyrosine phosphatase 1 (PTPMT1, Q8WUK0); 1-acyl-sn-glycerol-3-phosphate acyltransferase epsilon (AGPAT5, Q9NUQ2)

Metabolites
Anteisotridecanoyl-CoA; CDP-DG(a-13:0/i-22:0); CDP-DG(i-12:0/i-18:0); CL(a-13:0/i-22:0/i-12:0/i-18:0); Coenzyme A; Cytidine monophosphate; Cytidine triphosphate; Dihydroxyacetone phosphate; Glycerol 3-phosphate; Hydrogen Ion; Isodocosanoyl-CoA; LPA(a-13:0/0:0); NAD; NADH; PA(a-13:0/i-22:0); PG(a-13:0/i-22:0); PGP(a-13:0/i-22:0); Phosphate; Pyrophosphate; Water

Summary
Cardiolipin (CL) is an important component of the inner mitochondrial membrane where it constitutes about 20% of the total lipid composition. It is essential for the optimal function of numerous enzymes that are involved in mitochondrial energy metabolism. (Wikipedia) Cardiolipin biosynthesis occurs mainly in the mitochondria, but there also exists an alternative synthesis route for CDP-diacylglycerol that takes place in the endoplasmic reticulum. This second route may supplement this pathway. All membrane-localized enzymes are coloured dark green in the image. First, dihydroxyacetone phosphate (or glycerone phosphate) from glycolysis is used by the cytosolic enzyme glycerol-3-phosphate dehydrogenase [NAD(+)] to synthesize sn-glycerol 3-phosphate. Second, the mitochondrial outer membrane enzyme glycerol-3-phosphate acyltransferase esterifies an acyl-group to the sn-1 position of sn-glycerol 3-phosphate to form 1-acyl-sn-glycerol 3-phosphate (lysophosphatidic acid or LPA). Third, the enzyme 1-acyl-sn-glycerol-3-phosphate acyltransferase converts LPA into phosphatidic acid (PA or 1,2-diacyl-sn-glycerol 3-phosphate) by esterifying an acyl-group to the sn-2 position of the glycerol backbone. PA is then transferred to the inner mitochondrial membrane to continue cardiolipin synthesis. Fourth, magnesium-dependent phosphatidate cytidylyltransferase catalyzes the conversion of PA into CDP-diacylglycerol. Fifth, CDP-diacylglycerol--glycerol-3-phosphate 3-phosphatidyltransferase synthesizes phosphatidylglycerophosphate (PGP). Sixth, phosphatidylglycerophosphatase and protein-tyrosine phosphatase dephosphorylates PGP to form phosphatidylglycerol (PG). Last, cardiolipin synthase catalyzes the synthesis of cardiolipin by transferring a phosphatidyl group from a second CDP-diacylglycerol to PG. It requires a divalent metal cation cofactor. Newly synthesized cardiolipins undergo remodeling, a process carried out by the enzyme tafazzin. A mutated tafazzin gene disrupts this post-synthetic remodeling and causes Barth syndrome (BTHS), an X-linked human disease (PMID: 16973164). BTHS patients seem to lack acyl specificity and consequently, many potential cardiolipin species can exist (PMID: 16226238).

References
PMID 16678169, PMID 21173190, PMID 22409430, PMID 18238778, PMID 16460752, PMID 24549054, PMID 7772607, PMID 14702039, PMID 17974005